# Carbon metabolism - Halarcobacter ebronensis
KEGG pathway hebr01200
Organism: Halarcobacter ebronensis (Prokaryotes > Bacteria > Campylobacterota > Halarcobacter)
Projected from a reference pathway through KEGG orthologs, so not all of it need apply to this organism.
Class: Pathway map

Carbon metabolism is the most basic aspect of life. This map presents an overall view of central carbon metabolism, where the number of carbons is shown for each compound denoted by a circle, excluding a cofactor (CoA, CoM, THF, or THMPT) that is replaced by an asterisk. The map contains carbon utilization pathways of glycolysis (map00010), pentose phosphate pathway (map00030), and citrate cycle (map00020), and six known carbon fixation pathways (map00710 and map00720) as well as some pathways of methane metabolism (map00680). The six carbon fixation pathways are: (1) reductive pentose phosphate cycle (Calvin cycle) in plants and cyanobacteria that perform oxygenic photosynthesis, (2) reductive citrate cycle in photosynthetic green sulfur bacteria and some chemolithoautotrophs, (3) 3-hydroxypropionate bi-cycle in photosynthetic green nonsulfur bacteria, two variants of 4-hydroxybutyrate pathways in Crenarchaeota called (4) hydroxypropionate-hydroxybutyrate cycle and (5) dicarboxylate-hydroxybutyrate cycle, and (6) reductive acetyl-CoA pathway in methanogenic bacteria.

Glycolysis (Embden-Meyerhof pathway), glucose => pyruvate (module M00001, complete in this genome)
1) alpha-D-Glucose => alpha-D-Glucose 6-phosphate. ATP + alpha-D-Glucose <=> ADP + alpha-D-Glucose 6-phosphate (R01786, EC 2.7.1.2). Catalysed by glucokinase: AEBR_0344.
2) alpha-D-Glucose 6-phosphate <=> D-Fructose 6-phosphate (R13199, EC 5.3.1.9). Catalysed by glucose-6-phosphate isomerase: pgi (AEBR_2388).
3) D-Fructose 6-phosphate => D-Fructose 1,6-bisphosphate. ATP + D-Fructose 6-phosphate <=> ADP + D-Fructose 1,6-bisphosphate (R00756, EC 2.7.1.11). Catalysed by 6-phosphofructokinase 1: pfk (AEBR_2787).
4) D-Fructose 1,6-bisphosphate <=> Glycerone phosphate + D-Glyceraldehyde 3-phosphate (R01068, EC 4.1.2.13). Catalysed by fructose-bisphosphate aldolase, class II: fbaA (AEBR_0543).
5) Glycerone phosphate <=> D-Glyceraldehyde 3-phosphate. D-Glyceraldehyde 3-phosphate <=> Glycerone phosphate (R01015, EC 5.3.1.1). Catalysed by triosephosphate isomerase (TIM): tpiA (AEBR_0367).
6) D-Glyceraldehyde 3-phosphate <=> 3-Phospho-D-glyceroyl phosphate. D-Glyceraldehyde 3-phosphate + Orthophosphate + NAD+ <=> 3-Phospho-D-glyceroyl phosphate + NADH + H+ (R01061, EC 1.2.1.12). Catalysed by glyceraldehyde 3-phosphate dehydrogenase (phosphorylating): gapA (AEBR_0365), gap (AEBR_2788).
7) 3-Phospho-D-glyceroyl phosphate <=> 3-Phospho-D-glycerate. ATP + 3-Phospho-D-glycerate <=> ADP + 3-Phospho-D-glyceroyl phosphate (R01512, EC 2.7.2.3). Catalysed by phosphoglycerate kinase: pgk (AEBR_0366).
8) 3-Phospho-D-glycerate <=> 2-Phospho-D-glycerate. 2-Phospho-D-glycerate <=> 3-Phospho-D-glycerate (R01518, EC 5.4.2.12). Catalysed by 2,3-bisphosphoglycerate-independent phosphoglycerate mutase: pgm (AEBR_2535).
9) 2-Phospho-D-glycerate <=> Phosphoenolpyruvate. 2-Phospho-D-glycerate <=> Phosphoenolpyruvate + H2O (R00658, EC 4.2.1.11). Catalysed by enolase 1/2/3: eno (AEBR_2878).
10) Phosphoenolpyruvate => Pyruvate. ATP + Pyruvate <=> ADP + Phosphoenolpyruvate (R00200, EC 2.7.1.40). Catalysed by pyruvate kinase: pykF (AEBR_2659).

Pentose phosphate pathway, non-oxidative phase, fructose-6P => ribose-5P (module M00007, complete in this genome)
1) D-Fructose 6-phosphate + D-Glyceraldehyde 3-phosphate <=> D-Erythrose 4-phosphate + D-Xylulose 5-phosphate (R01067, EC 2.2.1.1). Catalysed by transketolase: tkt (AEBR_2760), AEBR_2866, AEBR_2867.
2) D-Erythrose 4-phosphate + D-Fructose 6-phosphate <=> Sedoheptulose 7-phosphate + D-Glyceraldehyde 3-phosphate. Sedoheptulose 7-phosphate + D-Glyceraldehyde 3-phosphate <=> D-Erythrose 4-phosphate + D-Fructose 6-phosphate (R08575, EC 2.2.1.2). Catalysed by transaldolase: tal (AEBR_2721).
3) Sedoheptulose 7-phosphate + D-Glyceraldehyde 3-phosphate <=> D-Ribose 5-phosphate + D-Xylulose 5-phosphate (R01641, EC 2.2.1.1). Catalysed by transketolase: tkt, AEBR_2866, AEBR_2867.
4) D-Xylulose 5-phosphate <=> D-Ribulose 5-phosphate. D-Ribulose 5-phosphate <=> D-Xylulose 5-phosphate (R01529, EC 5.1.3.1). Catalysed by ribulose-phosphate 3-epimerase: rpe (AEBR_1994).
5) D-Ribulose 5-phosphate <=> D-Ribose 5-phosphate. D-Ribose 5-phosphate <=> D-Ribulose 5-phosphate (R01056, EC 5.3.1.6). Catalysed by ribose 5-phosphate isomerase B: rpiB (AEBR_0873).

Entner-Doudoroff pathway, glucose-6P => glyceraldehyde-3P + pyruvate (module M00008, complete in this genome)
1) beta-D-Glucose 6-phosphate => D-Glucono-1,5-lactone 6-phosphate. beta-D-Glucose 6-phosphate + NADP+ <=> D-Glucono-1,5-lactone 6-phosphate + NADPH + H+ (R02736, EC 1.1.1.363, 1.1.1.49). Catalysed by glucose-6-phosphate 1-dehydrogenase: zwf (AEBR_2392).
2) D-Glucono-1,5-lactone 6-phosphate => 6-Phospho-D-gluconate. D-Glucono-1,5-lactone 6-phosphate + H2O <=> 6-Phospho-D-gluconate (R02035, EC 3.1.1.31). Catalysed by 6-phosphogluconolactonase: pgl (AEBR_2391).
3) 6-Phospho-D-gluconate => 2-Dehydro-3-deoxy-6-phospho-D-gluconate. 6-Phospho-D-gluconate <=> 2-Dehydro-3-deoxy-6-phospho-D-gluconate + H2O (R02036, EC 4.2.1.12). Catalysed by phosphogluconate dehydratase: edd (AEBR_2390).
4) 2-Dehydro-3-deoxy-6-phospho-D-gluconate <=> D-Glyceraldehyde 3-phosphate + Pyruvate (R05605, EC 4.1.2.14). Catalysed by 2-dehydro-3-deoxyphosphogluconate aldolase / (4S)-4-hydroxy-2-oxoglutarate aldolase: eda (AEBR_2389).

Glycine cleavage system (module M00621, complete in this genome)
1) Glycine + Lipoylprotein <=> [Protein]-S8-aminomethyldihydrolipoyllysine + CO2 (R03425, EC 1.4.4.2). Catalysed by glycine cleavage system P protein (glycine dehydrogenase) subunit 1: gcvP1 (AEBR_3083); glycine cleavage system P protein (glycine dehydrogenase) subunit 2: gcvP2 (AEBR_3082).
2) [Protein]-S8-aminomethyldihydrolipoyllysine + Tetrahydrofolate <=> Dihydrolipoylprotein + 5,10-Methylenetetrahydrofolate + Ammonia (R04125, EC 2.1.2.10). Catalysed by glycine cleavage system T protein (aminomethyltransferase): gcvT (AEBR_3085).
3) Dihydrolipoylprotein => Lipoylprotein. Dihydrolipoylprotein + NAD+ <=> Lipoylprotein + NADH + H+ (R03815, EC 1.8.1.4). Catalysed by dihydrolipoyl dehydrogenase: lpdA (AEBR_1432), gcvL (AEBR_3080).
4) From the substrate of step 2: Glycine + Tetrahydrofolate => Ammonia + 5,10-Methylenetetrahydrofolate. Glycine + Tetrahydrofolate + NAD+ <=> 5,10-Methylenetetrahydrofolate + Ammonia + CO2 + NADH + H+ (R01221, EC 1.4.1.27). Catalysed by glycine cleavage system P protein (glycine dehydrogenase) subunit 1: gcvP1; glycine cleavage system P protein (glycine dehydrogenase) subunit 2: gcvP2; dihydrolipoyl dehydrogenase: lpdA, gcvL; glycine cleavage system T protein (aminomethyltransferase): gcvT; glycine cleavage system H protein: gcvH (AEBR_3084).

Citrate cycle, first carbon oxidation, oxaloacetate => 2-oxoglutarate (module M00010, complete in this genome)
1) Oxaloacetate + Acetyl-CoA <=> Citrate. Citrate + CoA <=> Acetyl-CoA + H2O + Oxaloacetate (R00351, EC 2.3.3.1, 2.3.3.5). Catalysed by citrate synthase: gltA (AEBR_2566); 2-methylcitrate synthase: prpC (AEBR_2617).
2) Citrate => Isocitrate. Citrate <=> cis-Aconitate + H2O (R01325, EC 4.2.1.3). Catalysed by aconitate hydratase 2 / 2-methylisocitrate dehydratase: acnB (AEBR_1125); aconitate hydratase A / 2-methylisocitrate dehydratase: acnA (AEBR_1818). Then: Isocitrate <=> cis-Aconitate + H2O (R01900, EC 4.2.1.3). Catalysed by aconitate hydratase 2 / 2-methylisocitrate dehydratase: acnB; aconitate hydratase A / 2-methylisocitrate dehydratase: acnA. Alternatively: Citrate <=> Isocitrate (R01324, EC 4.2.1.3). Catalysed by aconitate hydratase 2 / 2-methylisocitrate dehydratase: acnB; aconitate hydratase A / 2-methylisocitrate dehydratase: acnA.
3) Isocitrate => 2-Oxoglutarate. Isocitrate + NADP+ <=> Oxalosuccinate + NADPH + H+ (R01899, EC 1.1.1.42). Catalysed by isocitrate dehydrogenase: icd (AEBR_1766). Then: Oxalosuccinate <=> 2-Oxoglutarate + CO2 (R00268, EC 1.1.1.42). Catalysed by isocitrate dehydrogenase: icd. Alternatively: Isocitrate + NADP+ <=> 2-Oxoglutarate + CO2 + NADPH + H+ (R00267, EC 1.1.1.42). Catalysed by isocitrate dehydrogenase: icd.

Pyruvate oxidation, pyruvate => acetyl-CoA (module M00307, complete in this genome)
1) Pyruvate + Thiamin diphosphate => 2-(alpha-Hydroxyethyl)thiamine diphosphate. Pyruvate + Thiamin diphosphate <=> 2-(alpha-Hydroxyethyl)thiamine diphosphate + CO2 (R00014, EC 1.2.4.1). Catalysed by pyruvate dehydrogenase E1 component: aceE (AEBR_1430).
2) 2-(alpha-Hydroxyethyl)thiamine diphosphate + Enzyme N6-(lipoyl)lysine <=> [Dihydrolipoyllysine-residue acetyltransferase] S-acetyldihydrolipoyllysine + Thiamin diphosphate (R03270, EC 1.2.4.1). Catalysed by pyruvate dehydrogenase E1 component: aceE.
3) [Dihydrolipoyllysine-residue acetyltransferase] S-acetyldihydrolipoyllysine => Acetyl-CoA + Enzyme N6-(dihydrolipoyl)lysine. Acetyl-CoA + Enzyme N6-(dihydrolipoyl)lysine <=> CoA + [Dihydrolipoyllysine-residue acetyltransferase] S-acetyldihydrolipoyllysine (R02569, EC 2.3.1.12). Catalysed by pyruvate dehydrogenase E2 component (dihydrolipoyllysine-residue acetyltransferase): aceF (AEBR_1431).
Alternative to steps 1-3: Pyruvate => Acetyl-CoA. Pyruvate + CoA + NAD+ <=> Acetyl-CoA + CO2 + NADH + H+ (R00209, EC 1.2.1.104). Catalysed by pyruvate dehydrogenase E1 component: aceE; dihydrolipoyl dehydrogenase: lpdA, gcvL; pyruvate dehydrogenase E2 component (dihydrolipoyllysine-residue acetyltransferase): aceF. Alternatively: 2 Reduced ferredoxin + Acetyl-CoA + CO2 + 2 H+ <=> 2 Oxidized ferredoxin + Pyruvate + CoA (R01196, EC 1.2.7.1, 1.2.7.11). Catalysed by pyruvate ferredoxin oxidoreductase alpha subunit: porA (AEBR_0277); pyruvate ferredoxin oxidoreductase beta subunit: porB (AEBR_0276); pyruvate ferredoxin oxidoreductase delta subunit: porD (AEBR_0278); pyruvate ferredoxin oxidoreductase gamma subunit: porG (AEBR_0279); 2-oxoglutarate/2-oxoacid ferredoxin oxidoreductase subunit alpha: oorA (AEBR_1988); 2-oxoglutarate/2-oxoacid ferredoxin oxidoreductase subunit beta: oorB (AEBR_1989); pyruvate-ferredoxin/flavodoxin oxidoreductase: por (AEBR_0280). Alternatively: Pyruvate + CoA + Oxidized flavodoxin <=> Acetyl-CoA + CO2 + Reduced flavodoxin (R10866, EC 1.2.8.1). Catalysed by pyruvate-ferredoxin/flavodoxin oxidoreductase: por; pyruvate synthase (flavodoxin) subunit A: porA; pyruvate synthase (flavodoxin) subunit B: porB; pyruvate synthase (flavodoxin) subunit C: porG; pyruvate synthase (flavodoxin) subunit D: porD.
4) Enzyme N6-(dihydrolipoyl)lysine => Enzyme N6-(lipoyl)lysine. Enzyme N6-(dihydrolipoyl)lysine + NAD+ <=> Enzyme N6-(lipoyl)lysine + NADH + H+ (R07618, EC 1.8.1.4). Catalysed by dihydrolipoyl dehydrogenase: lpdA, gcvL.

Cysteine biosynthesis, serine => cysteine (module M00021, complete in this genome)
1) L-Serine => O-Acetyl-L-serine. L-Serine + Acetyl-CoA <=> O-Acetyl-L-serine + CoA (R00586, EC 2.3.1.30). Catalysed by serine O-acetyltransferase: cysE (AEBR_1816).
2) O-Acetyl-L-serine + Hydrogen sulfide => L-Cysteine. O-Acetyl-L-serine + Hydrogen sulfide <=> L-Cysteine + Acetate (R00897, EC 2.5.1.47). Catalysed by cysteine synthase: cysK (AEBR_3021).

Phosphate acetyltransferase-acetate kinase pathway, acetyl-CoA => acetate (module M00579, complete in this genome)
1) Acetyl-CoA <=> Acetyl phosphate. Acetyl-CoA + Orthophosphate <=> CoA + Acetyl phosphate (R00230, EC 2.3.1.8). Catalysed by phosphate acetyltransferase: pta1 (AEBR_0679), pta2 (AEBR_0681).
2) Acetyl phosphate <=> Acetate. ATP + Acetate <=> ADP + Acetyl phosphate (R00315, EC 2.7.2.1). Catalysed by acetate kinase: ackA1 (AEBR_0678), ackA2 (AEBR_0680), ackA3 (AEBR_0684).

Reductive pentose phosphate cycle (Calvin cycle) (module M00165, partly present)
1) CO2 + D-Ribulose 1,5-bisphosphate => 3-Phospho-D-glycerate. Reaction R00024. No gene is listed for this step.
2) 3-Phospho-D-glycerate <=> 3-Phospho-D-glyceroyl phosphate. Reaction R01512 (pgk), as in step 7 of module M00001.
3) 3-Phospho-D-glyceroyl phosphate <=> D-Glyceraldehyde 3-phosphate. Reaction R01061 (gapA, gap), as in step 6 of module M00001.
4) D-Glyceraldehyde 3-phosphate <=> Glycerone phosphate. Reaction R01015 (tpiA), as in step 5 of module M00001.
5) D-Glyceraldehyde 3-phosphate + Glycerone phosphate <=> D-Fructose 1,6-bisphosphate. Reaction R01068 (fbaA), as in step 4 of module M00001.
6) D-Fructose 1,6-bisphosphate => D-Fructose 6-phosphate. D-Fructose 1,6-bisphosphate + H2O <=> D-Fructose 6-phosphate + Orthophosphate (R00762, EC 3.1.3.11). Catalysed by fructose-1,6-bisphosphatase I: fbp1 (AEBR_1539), fbp2 (AEBR_2778).
7) D-Fructose 6-phosphate + D-Glyceraldehyde 3-phosphate <=> D-Erythrose 4-phosphate + D-Xylulose 5-phosphate. Reaction R01067 (tkt, AEBR_2866, AEBR_2867), as in step 1 of module M00007.
8) D-Erythrose 4-phosphate + Glycerone phosphate => Sedoheptulose 1,7-bisphosphate. Sedoheptulose 1,7-bisphosphate <=> Glycerone phosphate + D-Erythrose 4-phosphate (R01829, EC 4.1.2.13). Catalysed by fructose-bisphosphate aldolase, class II: fbaA.
9) From the product of step 7: D-Erythrose 4-phosphate + D-Fructose 6-phosphate <=> Sedoheptulose 7-phosphate + D-Glyceraldehyde 3-phosphate. Reaction R08575 (tal), as in step 2 of module M00007.
10) From the product of step 8: Sedoheptulose 1,7-bisphosphate => Sedoheptulose 7-phosphate. Reaction R01845. No gene is listed for this step.
11) Sedoheptulose 7-phosphate + D-Glyceraldehyde 3-phosphate <=> D-Ribose 5-phosphate + D-Xylulose 5-phosphate. Reaction R01641 (tkt, AEBR_2866, AEBR_2867), as in step 3 of module M00007.
12) D-Ribose 5-phosphate <=> D-Ribulose 5-phosphate. Reaction R01056 (rpiB), as in step 5 of module M00007.
13) From the product of step 11: D-Xylulose 5-phosphate <=> D-Ribulose 5-phosphate. Reaction R01529 (rpe), as in step 4 of module M00007.
14) D-Ribulose 5-phosphate => D-Ribulose 1,5-bisphosphate. Reaction R01523. No gene is listed for this step.

Reductive citrate cycle (Arnon-Buchanan cycle) (module M00173, partly present)
1) Acetyl-CoA <=> Pyruvate. Reaction R01196 (porA, porB, porD, porG, oorA, oorB, por), as in the alternative to steps 1-3 of module M00307. Alternatively: Reaction R10866 (por, porA, porB, porG, porD), as in the alternative to steps 1-3 of module M00307.
2) Pyruvate => Phosphoenolpyruvate. Reaction R00199 or R00206. No gene is listed for this step.
3) Phosphoenolpyruvate => Oxaloacetate. Reaction R00345. No gene is listed for this step.
Alternative to steps 2-3: Pyruvate => Oxaloacetate. ATP + Pyruvate + HCO3- <=> ADP + Orthophosphate + Oxaloacetate (R00344, EC 6.4.1.1). Catalysed by pyruvate carboxylase subunit A: pycA (AEBR_0530); pyruvate carboxylase subunit B: oadA (AEBR_1533).
4) Oxaloacetate <=> (S)-Malate. (S)-Malate + NAD+ <=> Oxaloacetate + NADH + H+ (R00342, EC 1.1.1.37). Catalysed by malate dehydrogenase: mdh (AEBR_1767).
5) (S)-Malate <=> Fumarate. (S)-Malate <=> Fumarate + H2O (R01082, EC 4.2.1.2). Catalysed by fumarate hydratase, class I: fumA1 (AEBR_0393), fumA2 (AEBR_1409); fumarate hydratase, class II: fumC (AEBR_1408).
6) Fumarate <=> Succinate. Succinate + NAD+ <=> Fumarate + NADH + H+ (R00402, EC 1.3.1.6). Catalysed by NADH-dependent fumarate reductase subunit A: sdhA (AEBR_0166).
7) Succinate <=> Succinyl-CoA. ATP + Succinate + CoA <=> ADP + Orthophosphate + Succinyl-CoA (R00405, EC 6.2.1.5). Catalysed by succinyl-CoA synthetase alpha subunit: sucD (AEBR_2594); succinyl-CoA synthetase beta subunit: sucC (AEBR_2593).
8) Succinyl-CoA <=> 2-Oxoglutarate. 2 Reduced ferredoxin + Succinyl-CoA + CO2 + 2 H+ <=> 2 Oxidized ferredoxin + 2-Oxoglutarate + CoA (R01197, EC 1.2.7.11, 1.2.7.3). Catalysed by 2-oxoglutarate/2-oxoacid ferredoxin oxidoreductase subunit alpha: oorA; 2-oxoglutarate/2-oxoacid ferredoxin oxidoreductase subunit beta: oorB; 2-oxoglutarate ferredoxin oxidoreductase subunit delta: oorD (AEBR_1987); 2-oxoglutarate ferredoxin oxidoreductase subunit gamma: oorC (AEBR_1990).
9) 2-Oxoglutarate <=> Isocitrate. Reaction R00267 (icd), as in step 3 of module M00010.
10) Isocitrate => cis-Aconitate. Reaction R01900 (acnB, acnA), as in step 2 of module M00010.
11) cis-Aconitate => Citrate. Reaction R01325 (acnB, acnA), as in step 2 of module M00010.
12) Citrate => (3S)-Citryl-CoA. Reaction R01322. No gene is listed for this step.
13) (3S)-Citryl-CoA => Oxaloacetate + Acetyl-CoA. Reaction R00354. No gene is listed for this step.

Methylcitrate cycle (module M00982, partly present)
1) Oxaloacetate + Propanoyl-CoA <=> 2-Methylcitrate. 2-Methylcitrate + CoA <=> Propanoyl-CoA + Oxaloacetate + H2O (R00931, EC 2.3.3.5). Catalysed by 2-methylcitrate synthase: prpC.
2) 2-Methylcitrate => 2-Methyl-trans-aconitate. 2-Methylcitrate <=> 2-Methyl-trans-aconitate + H2O (R11263, EC 4.2.1.117). Catalysed by 2-methylcitrate dehydratase (2-methyl-trans-aconitate forming): acnD (AEBR_2618).
3) 2-Methyl-trans-aconitate <=> (Z)-But-2-ene-1,2,3-tricarboxylate (R11264, EC 5.3.3.-). Catalysed by 2-methylaconitate isomerase: prpF (AEBR_2619).
4) (Z)-But-2-ene-1,2,3-tricarboxylate <=> (2S,3R)-3-Hydroxybutane-1,2,3-tricarboxylate. (2S,3R)-3-Hydroxybutane-1,2,3-tricarboxylate <=> (Z)-But-2-ene-1,2,3-tricarboxylate + H2O (R04425, EC 4.2.1.99). Catalysed by aconitate hydratase 2 / 2-methylisocitrate dehydratase: acnB; aconitate hydratase A / 2-methylisocitrate dehydratase: acnA.
5) (2S,3R)-3-Hydroxybutane-1,2,3-tricarboxylate <=> Succinate. (2S,3R)-3-Hydroxybutane-1,2,3-tricarboxylate <=> Pyruvate + Succinate (R00409, EC 4.1.3.30). Catalysed by methylisocitrate lyase: prpB (AEBR_2616).
6) Succinate <=> Fumarate. Reaction R02164. No gene is listed for this step.
7) Fumarate <=> (S)-Malate. Reaction R01082 (fumA1, fumA2, fumC), as in step 5 of module M00173.
8) (S)-Malate => Oxaloacetate. Reaction R00342 (mdh), as in step 4 of module M00173. Alternatively: (S)-Malate + Quinone <=> Oxaloacetate + Hydroquinone (R00361, EC 1.1.5.4). Catalysed by malate dehydrogenase (quinone): mqo (AEBR_0704).

Serine biosynthesis, glycerate-3P => serine (module M00020, partly present)
1) 3-Phospho-D-glycerate => 3-Phosphonooxypyruvate. 3-Phospho-D-glycerate + NAD+ <=> 3-Phosphonooxypyruvate + NADH + H+ (R01513, EC 1.1.1.95). Catalysed by D-3-phosphoglycerate dehydrogenase / 2-oxoglutarate reductase: serA (AEBR_0435), AEBR_1228.
2) 3-Phosphonooxypyruvate => O-Phospho-L-serine. Reaction R04173. No gene is listed for this step.
3) O-Phospho-L-serine => L-Serine. O-Phospho-L-serine + H2O <=> L-Serine + Orthophosphate (R00582, EC 3.1.3.3). Catalysed by phosphoserine phosphatase: serB (AEBR_2722).

Further reactions
Acetyl-CoA => Malonyl-CoA. ATP + Acetyl-CoA + HCO3- <=> ADP + Orthophosphate + Malonyl-CoA (R00742, EC 6.4.1.2). Catalysed by acetyl-CoA carboxylase, biotin carboxylase subunit: accC (AEBR_0156); acetyl-CoA carboxylase carboxyl transferase subunit alpha: accA (AEBR_0442); acetyl-CoA carboxylase carboxyl transferase subunit beta: accD (AEBR_0641); acetyl-CoA carboxylase biotin carboxyl carrier protein: accB (AEBR_0155).
L-erythro-3-Methylmalyl-CoA <=> 2-Methylfumaryl-CoA. L-erythro-3-Methylmalyl-CoA <=> 2-Methylfumaryl-CoA + H2O (R05076, EC 4.2.1.148). Catalysed by 2-methylfumaryl-CoA hydratase: AEBR_1424.
Glycine => L-Serine. 5,10-Methylenetetrahydrofolate + Glycine + H2O <=> Tetrahydrofolate + L-Serine (R00945, EC 2.1.2.1). Catalysed by glycine hydroxymethyltransferase: glyA2 (AEBR_0750), glyA1 (AEBR_0892).
D-Glycerate => 2-Phospho-D-glycerate. D-Glycerate + ATP <=> 2-Phospho-D-glycerate + ADP (R08572, EC 2.7.1.165). Catalysed by glycerate 2-kinase: AEBR_2396.
beta-D-Glucose 6-phosphate => D-Glucono-1,5-lactone 6-phosphate. beta-D-Glucose 6-phosphate + NAD+ <=> D-Glucono-1,5-lactone 6-phosphate + NADH + H+ (R10907, EC 1.1.1.363). Catalysed by glucose-6-phosphate 1-dehydrogenase: zwf.
Acetate => Acetyl-CoA. ATP + Acetate + CoA <=> AMP + Diphosphate + Acetyl-CoA (R00235, EC 6.2.1.1). Catalysed by acetyl-CoA synthetase: AEBR_1425.
10-Formyltetrahydrofolate => 5,10-Methenyltetrahydrofolate. 5,10-Methenyltetrahydrofolate + H2O <=> 10-Formyltetrahydrofolate + H+ (R01655, EC 3.5.4.9). Catalysed by methylenetetrahydrofolate dehydrogenase (NADP+) / methenyltetrahydrofolate cyclohydrolase: folD (AEBR_0875).
5,10-Methenyltetrahydrofolate => 5,10-Methylenetetrahydrofolate. 5,10-Methylenetetrahydrofolate + NADP+ <=> 5,10-Methenyltetrahydrofolate + NADPH (R01220, EC 1.5.1.5). Catalysed by methylenetetrahydrofolate dehydrogenase (NADP+) / methenyltetrahydrofolate cyclohydrolase: folD.
Oxaloacetate => Phosphoenolpyruvate. ATP + Oxaloacetate <=> ADP + Phosphoenolpyruvate + CO2 (R00341, EC 4.1.1.49). Catalysed by phosphoenolpyruvate carboxykinase (ATP): pckA (AEBR_1531).
(S)-Malate <=> Pyruvate + CO2. (S)-Malate + NADP+ <=> Pyruvate + CO2 + NADPH + H+ (R00216, EC 1.1.1.40). Catalysed by malate dehydrogenase (oxaloacetate-decarboxylating)(NADP+): maeA (AEBR_1699).
D-Ribose 5-phosphate <=> 5-Phospho-alpha-D-ribose 1-diphosphate. ATP + D-Ribose 5-phosphate <=> AMP + 5-Phospho-alpha-D-ribose 1-diphosphate (R01049, EC 2.7.6.1). Catalysed by ribose-phosphate pyrophosphokinase: prs (AEBR_0669).
L-Glutamate => L-threo-3-Methylaspartate. L-threo-3-Methylaspartate <=> L-Glutamate (R00262, EC 5.4.99.1). Catalysed by methylaspartate mutase sigma subunit: gmuS (AEBR_1481); methylaspartate mutase epsilon subunit: gmuE (AEBR_1480).
2-Oxoglutarate => Succinyl-CoA. 2-Oxoglutarate + CoA + NAD+ <=> Succinyl-CoA + CO2 + NADH + H+ (R08549, EC 1.2.1.105). Catalysed by dihydrolipoyl dehydrogenase: lpdA, gcvL.
alpha-D-Glucose 6-phosphate <=> beta-D-Fructose 6-phosphate (R02740, EC 5.3.1.9). Catalysed by glucose-6-phosphate isomerase: pgi.
L-Serine => Ammonia + Pyruvate. L-Serine <=> Pyruvate + Ammonia (R00220, EC 4.3.1.19). Catalysed by threonine dehydratase: ilvA (AEBR_0462).
Formate => CO2. Formate + NAD+ <=> H+ + CO2 + NADH (R00519, EC 1.17.1.9). Catalysed by formate dehydrogenase major subunit: fdhF (AEBR_1306), fdhN (AEBR_1315), fdhNc (AEBR_1322), fdhPc (AEBR_2675); formate dehydrogenase iron-sulfur subunit: fdhGI (AEBR_1307), fdhGIII1 (AEBR_1316), fdhGIII2 (AEBR_1323); formate dehydrogenase subunit gamma: fdhC (AEBR_1308).

Modules complete in this genome
Cysteine biosynthesis, serine => cysteine (M00021)
Citrate cycle, first carbon oxidation, oxaloacetate => 2-oxoglutarate (M00010)
Glycolysis, core module involving three-carbon compounds (M00002)
PRPP biosynthesis, ribose-5P => PRPP (M00005)
Glycolysis (Embden-Meyerhof pathway), glucose => pyruvate (M00001)
Pentose phosphate pathway, non-oxidative phase, fructose-6P => ribose-5P (M00007)
Entner-Doudoroff pathway, glucose-6P => glyceraldehyde-3P + pyruvate (M00008)
Glycine cleavage system (M00621)
Phosphate acetyltransferase-acetate kinase pathway, acetyl-CoA => acetate (M00579)
Pyruvate oxidation, pyruvate => acetyl-CoA (M00307)
